AGORA2 Helicobacter pylori Hp P 2: Glutamate metabolism
Organism: Helicobacter pylori Hp P 2
7 reactions and 8 genes.
Reactions are grouped by the subsystem they have in other AGORA2 strains.

reaction | equation | compartment | EC | gene rule | PMID
GLUR: glutamate racemase | D-Glutamate <=> L-glutamate | cytoplasm | 5.1.1.3 | 992073.3.627.peg | -
G1PT: ATP:L-glutamate 1-phosphotransferase | ATP + L-glutamate + H+ <=> ADP + L-Glutamyl 1-phosphate | cytoplasm | - | AYS64_RS07085 or WP_000879975.1 | -
GLNS: Glutamine Synthetase | ATP + L-glutamate + Ammonium => ADP + L-glutamine + H+ + phosphate | cytoplasm | 6.3.1.2 | 992073.3.588_18.peg | -
GLUDC: Glutamate Decarboxylase | L-glutamate + H+ => 4-Aminobutanoate + CO2 | cytoplasm | 4.1.1.15 | AYS64_RS05755 or WP_001158535.1 | -
GLUDy: glutamate dehydrogenase (NADP) | L-glutamate + H2O + NADP+ <=> 2-Oxoglutarate + H+ + NADPH + Ammonium | cytoplasm | 1.4.1.4 | 992073.3.1160_8.peg | -
P5CD: 1-pyrroline-5-carboxylate dehydrogenase | 1-Pyrroline-5-carboxylate + 2 H2O + NAD+ => L-glutamate + H+ + NADH | cytoplasm | 1.5.1.12 | AYS64_RS00675 | -
PUTA3: 1-pyrroline-5-carboxylate dehydrogenase | L-Glutamate 5-semialdehyde + H2O + NAD+ => L-glutamate + 2 H+ + NADH | cytoplasm | 1.5.1.12 | AYS64_RS00675 | -